AGORA 1.03 Lactobacillus paracasei subsp. paracasei 8700:2: Arginine and proline metabolism
Organism: Lactobacillus paracasei subsp. paracasei 8700:2
8 reactions and 14 genes.

reaction | equation | compartment | EC | gene rule | PMID
EHGLAT: L-Erythro-4-Hydroxyglutamate:2-Oxoglutarate Aminotransferase | 2-Oxoglutarate + erythro-4-hydroxy-L-glutamate(1-) → 4-hydroxy-2-oxoglutarate(2-) + L-glutamate(1-) | cytosol | 2.6.1.23 | 537973.8.peg.1455 or 537973.8.peg.20 or 537973.8.peg.2345 | -
DDPGA: 2-dehydro-3-deoxy-phosphogluconate aldolase | 4-hydroxy-2-oxoglutarate(2-) ⇌ glyoxylate + pyruvate | cytosol | 4.1.3.16, 4.1.3.42 | 537973.8.peg.1192 or 537973.8.peg.1470 or (537973.8.peg.1503 and 537973.8.peg.1504) or (537973.8.peg.1545 and 537973.8.peg.1547) | -
GLU5K: glutamate 5-kinase | ATP + L-glutamate(1-) → ADP + L-Glutamate 5-phosphate | cytosol | 2.7.2.11 | 537973.8.peg.1859 | -
G5SDr: Glutamate-5-semialdehyde dehydrogenase, reversible | L-Glutamate 5-phosphate + H+ + NADPH ⇌ L-Glutamate 5-semialdehyde + NADP+ + phosphate | cytosol | - | 537973.8.peg.1858 | -
MTAN: methylthioadenosine nucleosidase | 5-Methylthioadenosine + H2O → 5-Methylthio-D-ribose + Adenine | cytosol | 3.2.2.16, 3.2.2.9 | 537973.8.peg.215 | -
ORNCD: ornithine cyclodeaminase | Ornithine → Ammonium + L-proline | cytosol | 4.3.1.12 | 537973.8.peg.2394 | -
P5CRyr: L-ProlineNADP+ 5-oxidoreductase | NADP+ + L-proline ⇌ 1-Pyrroline-5-carboxylate + 2 H+ + NADPH | cytosol | - | 537973.8.peg.836 | -
PRO1x: L-ProlineNAD+ 5-Oxidoreductase | NAD+ + L-proline → 1-Pyrroline-5-carboxylate + 2 H+ + NADH | cytosol | 1.5.1.2, 1.5.99.8 | 537973.8.peg.836 | -